A KEGG organism pathway
Organism: Polymorphospora rubra (Prokaryotes > Bacteria > Actinomycetota > Polymorphospora) (part 2 of 3)
Genes are placed on KEGG's reference pathway by orthology. The organism may not use every step.

Reaction sequence 18
Step 4: New starting compound: L-Aspartate <=> beta-Alanine. L-Aspartate <=> beta-Alanine + CO2 (R00489, EC 4.1.1.11). Catalysed by aspartate 1-decarboxylase: panD_1 (Prubr_30080), panD_2 (Prubr_62220).
Step 5: (R)-Pantoate + beta-Alanine <=> Pantothenate. ATP + (R)-Pantoate + beta-Alanine <=> AMP + Diphosphate + Pantothenate (R02473, EC 6.3.2.1). Catalysed by pantoate--beta-alanine ligase: panC (Prubr_30070).

Reaction sequence 19 (genes listed for only part of it)
Step 1: D-Glucose 1-phosphate <=> ADP-glucose. Reaction R00948. No gene is listed for this step.
Step 2: ADP-glucose <=> Amylose. Reaction R02421. No gene is listed for this step.
Step 3: Amylose <=> Starch (R02110, EC 2.4.1.18). Catalysed by 1,4-alpha-glucan branching enzyme: glgB (Prubr_69310).
Step 4: Starch <=> Maltodextrin. Starch + n H2O <=> (n+1) Maltodextrin (R11261, EC 3.2.1.68). Catalysed by isoamylase: glgX (Prubr_69290).
Step 5: Maltodextrin <=> 1-alpha-D-[(1->4)-alpha-D-Glucosyl](n-1)-alpha-D-glucopyranoside (R01824, EC 5.4.99.15). Catalysed by (1->4)-alpha-D-glucan 1-alpha-D-glucosylmutase: treY (Prubr_69280).
Step 6: 1-alpha-D-[(1->4)-alpha-D-Glucosyl](n-1)-alpha-D-glucopyranoside <=> alpha,alpha-Trehalose. 1-alpha-D-[(1->4)-alpha-D-Glucosyl](n-1)-alpha-D-glucopyranoside + H2O <=> alpha,alpha-Trehalose + Maltodextrin (R11256, EC 3.2.1.141). Catalysed by maltooligosyltrehalose trehalohydrolase: Prubr_69270.

Reaction sequence 20
Step 1: Chorismate <=> Prephenate (R01715, EC 5.4.99.5). Catalysed by chorismate mutase: Prubr_14910.
Step 2: Prephenate <=> Phenylpyruvate. Prephenate <=> Phenylpyruvate + H2O + CO2 (R01373, EC 4.2.1.51). Catalysed by prephenate dehydratase: Prubr_25850.
Step 3: Phenylpyruvate <=> L-Phenylalanine. L-Phenylalanine + 2-Oxoglutarate <=> Phenylpyruvate + L-Glutamate (R00694, EC 2.6.1.9). Catalysed by histidinol-phosphate aminotransferase: hisC, Prubr_09100, pat_1, pat_2, pat_3.

Reaction sequence 21 (genes listed for only part of it)
Step 1: D-Glucose 1-phosphate <=> dTDP-glucose. dTTP + D-Glucose 1-phosphate <=> Diphosphate + dTDP-glucose (R02328, EC 2.7.7.24). Catalysed by glucose-1-phosphate thymidylyltransferase: rmlA (Prubr_68260).
Step 2: dTDP-glucose <=> dTDP-4-oxo-6-deoxy-D-glucose. dTDP-glucose <=> dTDP-4-oxo-6-deoxy-D-glucose + H2O (R06513, EC 4.2.1.46). Catalysed by dTDP-glucose 4,6-dehydratase: Prubr_26000, rmlB (Prubr_41860).
Step 3: dTDP-4-oxo-6-deoxy-D-glucose <=> dTDP-4-dehydro-beta-L-rhamnose. Reaction R06514. No gene is listed for this step.
Step 4: dTDP-4-dehydro-beta-L-rhamnose <=> dTDP-L-rhamnose. dTDP-L-rhamnose + NADP+ <=> dTDP-4-dehydro-beta-L-rhamnose + NADPH + H+ (R02777, EC 1.1.1.133). Catalysed by dTDP-4-dehydrorhamnose reductase: Prubr_48770, rmlD (Prubr_68270).

Reaction sequence 22 (genes listed for only part of it)
Step 1: L-Ornithine <=> D-Ornithine. Reaction R00672. No gene is listed for this step.
Step 2: D-Ornithine + Citrate <=> N5-Citryl-D-ornithine. D-Ornithine + Citrate + ATP <=> N5-Citryl-D-ornithine + AMP + Diphosphate (R12353, EC 6.3.2.58). Catalysed by D-ornithine---citrate ligase: Prubr_61750.
Step 3: N5-Citryl-D-ornithine + Citrate <=> Staphyloferrin A. N5-Citryl-D-ornithine + Citrate + ATP <=> Staphyloferrin A + AMP + Diphosphate (R12354, EC 6.3.2.57). Catalysed by staphyloferrin A synthase: Prubr_61740.

Further reactions
- 3-Oxo-OPC8-CoA <=> OPC6-CoA. OPC6-CoA + Acetyl-CoA <=> CoA + 3-Oxo-OPC8-CoA (R07891, EC 2.3.1.16). Catalysed by acetyl-CoA acyltransferase: fadA_1 (Prubr_26260), fadA_2 (Prubr_42220), Prubr_43130.
- 3-Oxo-OPC6-CoA <=> OPC4-CoA. OPC4-CoA + Acetyl-CoA <=> CoA + 3-Oxo-OPC6-CoA (R07895, EC 2.3.1.16). Catalysed by acetyl-CoA acyltransferase: fadA_1, fadA_2, Prubr_43130.
- 3-Oxo-OPC4-CoA <=> (+)-7-Isojasmonic acid CoA. (+)-7-Isojasmonic acid CoA + Acetyl-CoA <=> CoA + 3-Oxo-OPC4-CoA (R07899, EC 2.3.1.16). Catalysed by acetyl-CoA acyltransferase: fadA_1, fadA_2, Prubr_43130.
- Acetyl-CoA <=> Acetoacetyl-CoA. 2 Acetyl-CoA <=> CoA + Acetoacetyl-CoA (R00238, EC 2.3.1.16, 2.3.1.9). Catalysed by acetyl-CoA C-acetyltransferase: Prubr_14190, atoB (Prubr_23460), Prubr_38250, Prubr_52060, Prubr_74240; acetyl-CoA acyltransferase: fadA_1, fadA_2, Prubr_43130.
- trans-Anhydromevalonate 5-phosphate <=> Isopentenyl phosphate. trans-Anhydromevalonate 5-phosphate <=> Isopentenyl phosphate + CO2 (R12895, EC 4.1.1.126). Catalysed by flavin prenyltransferase: ubiX.
- 2-Succinylbenzoyl-CoA <=> 1,4-Dihydroxy-2-naphthoyl-CoA. 2-Succinylbenzoyl-CoA <=> 1,4-Dihydroxy-2-naphthoyl-CoA + H2O (R07263, EC 4.1.3.36). Catalysed by naphthoate synthase: menB (Prubr_50220).
- Glycolate + Oxygen <=> Glyoxylate + Hydrogen peroxide (R00475, EC 1.1.3.15). Catalysed by glycolate dehydrogenase FAD-linked subunit: Prubr_31060; glycolate dehydrogenase FAD-binding subunit: Prubr_22610.
- Glyoxylate + L-Glutamate <=> 2-Oxoglutarate + Glycine. Glycine + 2-Oxoglutarate <=> Glyoxylate + L-Glutamate (R00372, EC 2.6.1.-). Catalysed by 2-aminoadipate transaminase: avtA_1 (Prubr_25040), Prubr_26200.
- Glycine <=> L-Serine. 5,10-Methylenetetrahydrofolate + Glycine + H2O <=> Tetrahydrofolate + L-Serine (R00945, EC 2.1.2.1). Catalysed by glycine hydroxymethyltransferase: glyA_1 (Prubr_37630), glyA_2 (Prubr_52530), glyA_3 (Prubr_57850).
- Glycine <=> Ammonia. Glycine + Tetrahydrofolate + NAD+ <=> 5,10-Methylenetetrahydrofolate + Ammonia + CO2 + NADH + H+ (R01221, EC 1.4.1.27). Catalysed by glycine cleavage system P protein (glycine dehydrogenase): gcvP (Prubr_61800); dihydrolipoyl dehydrogenase: pdhD_1 (Prubr_05120); glycine cleavage system T protein (aminomethyltransferase): gcvT (Prubr_05090); glycine cleavage system H protein: gcvH (Prubr_59570).
- alpha-D-Sedoheptulopyranose 7-phosphate <=> 2-epi-5-epi-Valiolone. alpha-D-Sedoheptulopyranose 7-phosphate <=> 2-epi-5-epi-Valiolone + Orthophosphate (R10937, EC 4.2.3.152). Catalysed by 2-epi-5-epi-valiolone synthase: Prubr_33290.
- 1-epi-Valienol 7-phosphate <=> 1,7-Diphospho-1-epi-valienol (R11245). Catalysed by 1-epi-valienol-7-phosphate kinase: Prubr_33350.
- 1,7-Diphospho-1-epi-valienol <=> NDP-1-epi-valienol 7-phosphate. 1,7-Diphospho-1-epi-valienol + Nucleoside triphosphate <=> NDP-1-epi-valienol 7-phosphate + Diphosphate (R11246, EC 2.7.7.91). Catalysed by valienol-1-phosphate guanylyltransferase: Prubr_33370.
- dTDP-4-amino-4,6-dideoxy-D-glucose + NDP-1-epi-valienol 7-phosphate <=> dTDP-acarviose-7-phosphate. NDP-1-epi-valienol 7-phosphate + dTDP-4-amino-4,6-dideoxy-D-glucose <=> dTDP-acarviose-7-phosphate (R11247, EC 2.4.-.-). Catalysed by glycosyltransferase AcbS: Prubr_33360, Prubr_33390.
- Demethylmenaquinol <=> Menaquinol. Demethylmenaquinol + S-Adenosyl-L-methionine <=> Menaquinol + S-Adenosyl-L-homocysteine (R09736, EC 2.1.1.163). Catalysed by demethylmenaquinone methyltransferase / 2-methoxy-6-polyprenyl-1,4-benzoquinol methylase: menG.
- D-Fructose 6-phosphate <=> D-Mannose 6-phosphate. D-Mannose 6-phosphate <=> D-Fructose 6-phosphate (R00772, EC 5.3.1.8). Catalysed by mannose-6-phosphate isomerase: Prubr_13490; glucose/mannose-6-phosphate isomerase: Prubr_13510.
- D-Mannose 6-phosphate <=> D-Mannose 1-phosphate (R01818, EC 5.4.2.8). Catalysed by phosphomannomutase: manB (Prubr_13530), Prubr_33870.
- D-Mannose 1-phosphate <=> GDP-mannose. GTP + D-Mannose 1-phosphate <=> Diphosphate + GDP-mannose (R00885, EC 2.7.7.13). Catalysed by mannose-1-phosphate guanylyltransferase: Prubr_13840.
- Isopenicillin N <=> Penicillin N (R04147, EC 5.1.1.17). Catalysed by isopenicillin-N epimerase: Prubr_39970.
- Anthraniloyl-CoA <=> 2-Methylquinolin-4-ol. Anthraniloyl-CoA + 2 Malonyl-CoA <=> 2-Methylquinolin-4-ol + 3 CO2 + 3 CoA (R12049, EC 2.3.1.-). Catalysed by acyl carrier protein: acpP_1 (Prubr_06120), Prubr_44570, Prubr_44620, acpP_2 (Prubr_50540), Prubr_63380, Prubr_70220.
- Indoleglycerol phosphate <=> Indole. Indoleglycerol phosphate <=> Indole + D-Glyceraldehyde 3-phosphate (R02340, EC 4.2.1.20). Catalysed by tryptophan synthase alpha chain: trpA; tryptophan synthase beta chain: trpB_1; tryptophan synthase beta chain: trpB_2.
- L-Methionine <=> S-Adenosyl-L-methionine. Orthophosphate + Diphosphate + S-Adenosyl-L-methionine <=> ATP + L-Methionine + H2O (R00177, EC 2.5.1.6). Catalysed by S-adenosylmethionine synthetase: metK (Prubr_49080).
- L-4-Hydroxyphenylglycine + L-Arginine + L-Serine <=> Nocardicin G. 5 ATP + 3 L-4-Hydroxyphenylglycine + L-Arginine + L-Serine + H2O <=> 5 AMP + 5 Diphosphate + Nocardicin G + L-4-Hydroxyphenylglycyl-L-arginine (R10880). Catalysed by MbtH protein: mbtH_1 (Prubr_17370), mbtH_2 (Prubr_36760), Prubr_41090, Prubr_62040, Prubr_63290, Prubr_65190, mbtH_3 (Prubr_70910).
- O-Phospho-L-serine <=> N-[(2S)-2-Amino-2-carboxyethyl]-L-glutamate. O-Phospho-L-serine + L-Glutamate <=> N-[(2S)-2-Amino-2-carboxyethyl]-L-glutamate + Orthophosphate (R11705, EC 2.5.1.140). Catalysed by N-(2-amino-2-carboxyethyl)-L-glutamate synthase: Prubr_62200.
- 2-[(L-Alanin-3-ylcarbamoyl)methyl]-2-hydroxybutanedioate <=> 2-[(2-Aminoethylcarbamoyl)methyl]-2-hydroxybutanedioate. 2-[(L-Alanin-3-ylcarbamoyl)methyl]-2-hydroxybutanedioate <=> 2-[(2-Aminoethylcarbamoyl)methyl]-2-hydroxybutanedioate + CO2 (R12309, EC 4.1.1.117). Catalysed by 2-[(L-alanin-3-ylcarbamoyl)methyl]-2-hydroxybutanedioate decarboxylase: lysA_4 (Prubr_61760).
- L-Tryptophan <=> Tryptamine. L-Tryptophan <=> Tryptamine + CO2 (R00685, EC 4.1.1.105, 4.1.1.28). Catalysed by aromatic-L-amino-acid/L-tryptophan decarboxylase: Prubr_03120.
- dTDP-3,4-dioxo-2,6-dideoxy-D-glucose <=> dTDP-4-oxo-2,6-dideoxy-D-allose. dTDP-3,4-dioxo-2,6-dideoxy-D-glucose + NADPH + H+ <=> dTDP-4-oxo-2,6-dideoxy-D-allose + NADP+ (R11051, EC 1.1.1.-). Catalysed by NDP-hexose C3-ketoreductase / dTDP-4-oxo-2-deoxy-alpha-D-pentos-2-ene 2,3-reductase: Prubr_20260.
- dTDP-3-methyl-4-oxo-2,6-dideoxy-D-glucose <=> dTDP-3-methyl-4-oxo-2,6-dideoxy-L-allose (R08934, EC 5.1.3.-). Catalysed by 5-epimerase: rfbC (Prubr_24740).
- dTDP-4-oxo-2,6-dideoxy-D-allose <=> dTDP-4-oxo-2,6-dideoxy-L-mannose (R06433, EC 5.1.3.-). Catalysed by 5-epimerase: rfbC.
- dTDP-3-N,N-dimethylamino-2,3,6-trideoxy-4-keto-D-glucose <=> dTDP-3-N,N-dimethylamino-4-oxo-2,3,6-trideoxy-L-allose (R11046, EC 5.1.3.-). Catalysed by 5-epimerase: rfbC.
- 2,7-Dihydroxy-5-methyl-1-naphthoate <=> 2-Hydroxy-7-methoxy-5-methyl-1-naphthoate. S-Adenosyl-L-methionine + 2,7-Dihydroxy-5-methyl-1-naphthoate <=> S-Adenosyl-L-homocysteine + 2-Hydroxy-7-methoxy-5-methyl-1-naphthoate (R10963, EC 2.1.1.303). Catalysed by 2,7-dihydroxy-5-methyl-1-naphthoate 7-O-methyltransferase: Prubr_63830.
- (S)-3-Chloro-beta-tyrosyl-[pcp] <=> (S)-3-Chloro-4,5-dihydroxy-beta-phenylalanyl-[pcp]. (S)-3-Chloro-beta-tyrosyl-[pcp] + FADH2 + Oxygen <=> (S)-3-Chloro-4,5-dihydroxy-beta-phenylalanyl-[pcp] + FAD + H2O (R10731, EC 1.14.14.15). Catalysed by two-component FAD-dependent monooxygenase: Prubr_50750.
- dTDP-4-oxo-6-deoxy-D-glucose <=> dTDP-4-amino-4,6-dideoxy-D-glucose. dTDP-4-amino-4,6-dideoxy-D-glucose + 2-Oxoglutarate <=> dTDP-4-oxo-6-deoxy-D-glucose + L-Glutamate (R02773, EC 2.6.1.33). Catalysed by dTDP-4-amino-4,6-dideoxy-D-glucose transaminase: Prubr_33310.
- Fe-coproporphyrin III <=> Heme. Fe-coproporphyrin III + 2 Hydrogen peroxide <=> Heme + 2 CO2 + 4 H2O (R11522, EC 1.3.98.5). Catalysed by hydrogen peroxide-dependent heme synthase: Prubr_42290.
- L-Arogenate <=> L-Phenylalanine. L-Arogenate <=> L-Phenylalanine + H2O + CO2 (R00691, EC 4.2.1.51). Catalysed by prephenate dehydratase: Prubr_25850.
- Acyl-carrier protein + Malonyl-CoA <=> Malonyl-[acyl-carrier protein]. Malonyl-CoA + Acyl-carrier protein <=> CoA + Malonyl-[acyl-carrier protein] (R01626, EC 2.3.1.39). Catalysed by [acyl-carrier-protein] S-malonyltransferase: Prubr_06100.
- Ultra-long-chain mono-unsaturated trans-2-enoyl-[acyl-carrier protein] <=> Ultra-long-chain mono-unsaturated acyl-[acyl-carrier protein]. Ultra-long-chain mono-unsaturated acyl-[acyl-carrier protein] + NAD+ <=> Ultra-long-chain mono-unsaturated trans-2-enoyl-[acyl-carrier protein] + NADH + H+ (R13269, EC 1.3.1.118). Catalysed by meromycolic acid enoyl-[acyl-carrier protein] reductase: Prubr_01740.
- Ultra-long-chain di-unsaturated trans-2-enoyl-[acyl-carrier protein] <=> Ultra-long-chain di-unsaturated acyl-[acyl-carrier protein]. Ultra-long-chain di-unsaturated acyl-[acyl-carrier protein] + NAD+ <=> Ultra-long-chain di-unsaturated trans-2-enoyl-[acyl-carrier protein] + NADH + H+ (R13273, EC 1.3.1.118). Catalysed by meromycolic acid enoyl-[acyl-carrier protein] reductase: Prubr_01740.
- Malonyl-CoA <=> 3,5-Dihydroxyphenylacetyl-CoA. 4 Malonyl-CoA <=> 3,5-Dihydroxyphenylacetyl-CoA + 3 CoA + 4 CO2 + H2O (R06625, EC 2.3.1.246). Catalysed by 3,5-dihydroxyphenylacetyl-CoA synthase: pks18 (Prubr_65020); isomerase DpgB: Prubr_65010; dehydration protein DpgD: Prubr_64990.
- 3,5-Dihydroxyphenylacetyl-CoA <=> 3,5-Dihydroxyphenylglyoxylate. 3,5-Dihydroxyphenylacetyl-CoA + Oxygen <=> 3,5-Dihydroxyphenylglyoxylate + CoA (R06624, EC 1.13.11.80). Catalysed by (3,5-dihydroxyphenyl)acetyl-CoA 1,2-dioxygenase: Prubr_65000.
- Acetyl-CoA <=> Malonyl-CoA. ATP + Acetyl-CoA + HCO3- <=> ADP + Orthophosphate + Malonyl-CoA (R00742, EC 6.4.1.2). Catalysed by acetyl-CoA carboxylase, biotin carboxylase subunit: Prubr_24650, Prubr_24660; acetyl-CoA carboxylase biotin carboxyl carrier protein: Prubr_35530; acetyl-CoA/propionyl-CoA/long-chain acyl-CoA carboxylase, biotin carboxylase, biotin carboxyl carrier protein: Prubr_34060.
- Acetaldehyde <=> Acetate. Acetaldehyde + NAD+ + H2O <=> Acetate + NADH + H+ (R00710, EC 1.2.1.3). Catalysed by aldehyde dehydrogenase (NAD+): Prubr_33800, Prubr_52160.
- Acetate <=> Acetyl-CoA. ATP + Acetate + CoA <=> AMP + Diphosphate + Acetyl-CoA (R00235, EC 6.2.1.1). Catalysed by acetyl-CoA synthetase: acsA_2 (Prubr_21700), Prubr_58670.
- Propanoyl-CoA + Acetyl-CoA <=> 2-Methylacetoacetyl-CoA. Propanoyl-CoA + Acetyl-CoA <=> CoA + 2-Methylacetoacetyl-CoA (R00927, EC 2.3.1.16). Catalysed by acetyl-CoA acyltransferase: fadA_1, fadA_2, Prubr_43130.
- cis-beta-D-Glucosyl-2-hydroxycinnamate <=> cis-2-Hydroxycinnamate. cis-beta-D-Glucosyl-2-hydroxycinnamate + H2O <=> cis-2-Hydroxycinnamate + D-Glucose (R04998, EC 3.2.1.21). Catalysed by beta-glucosidase: Prubr_55990, Prubr_57300; beta-glucosidase: Prubr_00830, Prubr_05940, Prubr_31470, Prubr_42630, Prubr_58080, Prubr_60340.
- Acetaldehyde <=> Acetate. Acetaldehyde + NADP+ + H2O <=> Acetate + NADPH + H+ (R00711, EC 1.2.1.-). Catalysed by aldehyde dehydrogenase: Prubr_13630.
- Malonyl-CoA <=> 3-Hydroxyhexadeca-4,6,8,10,12,14-hexaenoyl-[acp]. 8 Malonyl-CoA + 7 NADPH + 7 H+ + Acyl-carrier protein <=> 3-Hydroxyhexadeca-4,6,8,10,12,14-hexaenoyl-[acp] + 8 CoA + 8 CO2 + 6 H2O + 7 NADP+ (R11435). Catalysed by enediyne polyketide synthase: Prubr_36670.
- 3-Hydroxyhexadeca-4,6,8,10,12,14-hexaenoyl-[acp] <=> 1,3,5,7,9,11,13-Pentadecaheptaene. 3-Hydroxyhexadeca-4,6,8,10,12,14-hexaenoyl-[acp] <=> 1,3,5,7,9,11,13-Pentadecaheptaene + CO2 + Acyl-carrier protein (R11436). Catalysed by enediyne core biosynthesis thioesterase: Prubr_36680.
- Malonyl-CoA <=> Dodecanoyl-[acyl-carrier protein]. Malonyl-CoA + Acetyl-CoA <=> Dodecanoyl-[acyl-carrier protein] (R11671). Catalysed by 3-oxoacyl-[acyl-carrier protein] reductase: fabG_2 (Prubr_02890), Prubr_08110, fabG_3 (Prubr_23470), Prubr_24430, Prubr_32330, Prubr_36240, fabG-2 (Prubr_44550), Prubr_51060, Prubr_52190, Prubr_57940, yjdA (Prubr_70780); [acyl-carrier-protein] S-malonyltransferase: Prubr_06100.
- Phosphoenolpyruvate + Glycerone <=> Pyruvate + Glycerone phosphate (R01012, EC 2.7.1.121). Catalysed by phosphoenolpyruvate---glycerone phosphotransferase subunit DhaK: Prubr_17580.
- Glycerone phosphate <=> sn-Glycerol 1-phosphate. sn-Glycerol 1-phosphate + NAD+ <=> Glycerone phosphate + NADH + H+ (R05679, EC 1.1.1.261). Catalysed by glycerol-1-phosphate dehydrogenase [NAD(P)+]: Prubr_26160.
- Glycerone phosphate <=> sn-Glycerol 1-phosphate. sn-Glycerol 1-phosphate + NADP+ <=> Glycerone phosphate + NADPH + H+ (R05680, EC 1.1.1.261). Catalysed by glycerol-1-phosphate dehydrogenase [NAD(P)+]: Prubr_26160.
- Pyruvate <=> Phosphoenolpyruvate. ATP + Pyruvate + H2O <=> AMP + Phosphoenolpyruvate + Orthophosphate (R00199, EC 2.7.9.2). Catalysed by pyruvate, water dikinase: Prubr_73170.
- Pyruvate <=> Phosphoenolpyruvate. ATP + Pyruvate <=> ADP + Phosphoenolpyruvate (R00200, EC 2.7.1.40). Catalysed by pyruvate kinase: Prubr_03160.
- Pyruvate <=> Acetyl-CoA. Pyruvate + CoA + NAD+ <=> Acetyl-CoA + CO2 + NADH + H+ (R00209, EC 1.2.1.104). Catalysed by pyruvate dehydrogenase E1 component: aceE (Prubr_05930), Prubr_46500; dihydrolipoyl dehydrogenase: pdhD_1; pyruvate dehydrogenase E2 component (dihydrolipoyllysine-residue acetyltransferase): Prubr_05130.
- Pyruvate <=> Acetyl-CoA. 2 Reduced ferredoxin + Acetyl-CoA + CO2 + 2 H+ <=> 2 Oxidized ferredoxin + Pyruvate + CoA (R01196, EC 1.2.7.11). Catalysed by 2-oxoglutarate/2-oxoacid ferredoxin oxidoreductase subunit alpha: Prubr_32060; 2-oxoglutarate/2-oxoacid ferredoxin oxidoreductase subunit beta: Prubr_32050.
- Oxaloacetate <=> Phosphoenolpyruvate. GTP + Oxaloacetate <=> GDP + Phosphoenolpyruvate + CO2 (R00431, EC 4.1.1.32). Catalysed by phosphoenolpyruvate carboxykinase (GTP): pckA (Prubr_34240).
- Oxaloacetate <=> Phosphoenolpyruvate. ITP + Oxaloacetate <=> IDP + Phosphoenolpyruvate + CO2 (R00726, EC 4.1.1.32). Catalysed by phosphoenolpyruvate carboxykinase (GTP): pckA.
- 4-Coumarate <=> 4-Hydroxystyrene. 4-Coumarate <=> 4-Hydroxystyrene + CO2 (R02952, EC 4.1.1.102). Catalysed by flavin prenyltransferase: ubiX.
- Sinapyl alcohol <=> Syringyl lignin (R03919, EC 1.11.1.21). Catalysed by catalase-peroxidase: katG (Prubr_06980), Prubr_27770.
- 3,4-Dihydroxy-L-phenylalanine <=> Dopamine. 3,4-Dihydroxy-L-phenylalanine <=> Dopamine + CO2 (R02080, EC 4.1.1.28). Catalysed by aromatic-L-amino-acid/L-tryptophan decarboxylase: Prubr_03120.
- 3-(4-Hydroxyphenyl)pyruvate <=> (S)-4-Hydroxymandelate. 3-(4-Hydroxyphenyl)pyruvate + Oxygen <=> (S)-4-Hydroxymandelate + CO2 (R06632, EC 1.13.11.46). Catalysed by 4-hydroxymandelate synthase: Prubr_36840, Prubr_65200.
- (S)-4-Hydroxymandelate <=> 4-Hydroxyphenylglyoxylate. (S)-4-Hydroxymandelate + Oxygen <=> 4-Hydroxyphenylglyoxylate + Hydrogen peroxide (R06633, EC 1.1.3.46). Catalysed by 4-hydroxymandelate oxidase: Prubr_36980, Prubr_65040.
- 4-Hydroxyphenylglyoxylate <=> L-4-Hydroxyphenylglycine. 4-Hydroxyphenylglyoxylate + L-Tyrosine <=> L-4-Hydroxyphenylglycine + 3-(4-Hydroxyphenyl)pyruvate (R06626, EC 2.6.1.103). Catalysed by (S)-3,5-dihydroxyphenylglycine transaminase: avtA_2 (Prubr_36830), Prubr_64980.
- L-Tyrosine <=> 3-(4-Hydroxyphenyl)pyruvate. L-Tyrosine + 2-Oxoglutarate <=> 3-(4-Hydroxyphenyl)pyruvate + L-Glutamate (R00734, EC 2.6.1.9). Catalysed by histidinol-phosphate aminotransferase: hisC, Prubr_09100, pat_1, pat_2, pat_3.
- L-Tyrosine <=> Tyramine. L-Tyrosine <=> Tyramine + CO2 (R00736, EC 4.1.1.28). Catalysed by aromatic-L-amino-acid/L-tryptophan decarboxylase: Prubr_03120.
- Coniferyl alcohol <=> Guaiacyl lignin (R02596, EC 1.11.1.21). Catalysed by catalase-peroxidase: katG, Prubr_27770.
- 4-Coumaryl alcohol <=> p-Hydroxyphenyl lignin (R04007, EC 1.11.1.21). Catalysed by catalase-peroxidase: katG, Prubr_27770.
- Isopentenyl diphosphate + Geranyl diphosphate <=> 2-cis,6-trans-Farnesyl diphosphate. Geranyl diphosphate + Isopentenyl diphosphate <=> 2-cis,6-trans-Farnesyl diphosphate + Diphosphate (R08528, EC 2.5.1.68). Catalysed by short-chain Z-isoprenyl diphosphate synthase: uppS_1 (Prubr_00720), uppS_2 (Prubr_34260), Prubr_44890.
- 2-cis,6-trans-Farnesyl diphosphate <=> trans,polycis-Polyprenyl diphosphate. 2-cis,6-trans-Farnesyl diphosphate + n Isopentenyl diphosphate <=> n Diphosphate + trans,polycis-Polyprenyl diphosphate (R09731, EC 2.5.1.88). Catalysed by trans,polycis-polyprenyl diphosphate synthase: uppS1 (Prubr_07990).
- Dimethylallyl diphosphate <=> tRNA containing 6-isopentenyladenosine. Dimethylallyl diphosphate + tRNA adenine <=> Diphosphate + tRNA containing 6-isopentenyladenosine (R01122, EC 2.5.1.75). Catalysed by tRNA dimethylallyltransferase: miaA (Prubr_41450).
- Dimethylallyl diphosphate <=> 1-Hydroxy-2-methyl-2-butenyl 4-diphosphate. Dimethylallyl diphosphate + 2 Oxidized ferredoxin + H2O <=> 1-Hydroxy-2-methyl-2-butenyl 4-diphosphate + 2 Reduced ferredoxin + 2 H+ (R08210, EC 1.17.7.4). Catalysed by 4-hydroxy-3-methylbut-2-en-1-yl diphosphate reductase: Prubr_34430.
- Chorismate <=> 3-[(1-Carboxyvinyl)oxy]benzoate. Chorismate <=> 3-[(1-Carboxyvinyl)oxy]benzoate + H2O (R10666, EC 4.2.1.151). Catalysed by chorismate dehydratase: mqnA (Prubr_22210).
- 3-[(1-Carboxyvinyl)oxy]benzoate <=> 6-Amino-6-deoxyfutalosine. S-Adenosyl-L-methionine + 3-[(1-Carboxyvinyl)oxy]benzoate + H2O <=> 6-Amino-6-deoxyfutalosine + L-Methionine + HCO3- (R10667, EC 2.5.1.120). Catalysed by aminodeoxyfutalosine synthase: mqnE (Prubr_22350).
- Dehypoxanthine futalosine <=> Cyclic dehypoxanthine futalosine. Dehypoxanthine futalosine + S-Adenosyl-L-methionine <=> Cyclic dehypoxanthine futalosine + 5'-Deoxyadenosine + L-Methionine (R08588, EC 1.21.98.1). Catalysed by cyclic dehypoxanthinyl futalosine synthase: mqnC (Prubr_22130).
- Cyclic dehypoxanthine futalosine <=> 1,4-Dihydroxy-6-naphthoate. Cyclic dehypoxanthine futalosine <=> 1,4-Dihydroxy-6-naphthoate + Glycerone (R08589, EC 4.1.99.29). Catalysed by 5,8-dihydroxy-2-naphthoate synthase: mqnD (Prubr_20370).
- Menaquinone <=> Menaquinol. Menaquinone + H+ + NADH <=> Menaquinol + NAD+ (R02964, EC 1.6.5.2). Catalysed by NAD(P)H dehydrogenase (quinone): Prubr_53740; NAD(P)H dehydrogenase (quinone): wrbA (Prubr_00880); NAD(P)H dehydrogenase (quinone): Prubr_09800, Prubr_52230, Prubr_71900.
- 6-Amino-6-deoxyfutalosine <=> Futalosine. 6-Amino-6-deoxyfutalosine + H2O <=> Futalosine + Ammonia (R10695, EC 3.5.4.40). Catalysed by aminodeoxyfutalosine deaminase: Prubr_37020, Prubr_48300.
- Futalosine <=> Dehypoxanthine futalosine. Futalosine + H2O <=> Dehypoxanthine futalosine + Hypoxanthine (R08587, EC 3.2.2.26). Catalysed by futalosine hydrolase: Prubr_20360.
- (1R,6R)-1,4,5,5a,6,9-Hexahydrophenazine-1,6-dicarboxylate <=> (1R,10aS)-1,4,10,10a-Tetrahydrophenazine-1,6-dicarboxylate. (1R,6R)-1,4,5,5a,6,9-Hexahydrophenazine-1,6-dicarboxylate + Oxygen <=> (1R,10aS)-1,4,10,10a-Tetrahydrophenazine-1,6-dicarboxylate + Hydrogen peroxide (R11489, EC 1.10.3.16). Catalysed by dihydrophenazinedicarboxylate synthase: phzG2.
- (1R,10aS)-1,4,10,10a-Tetrahydrophenazine-1,6-dicarboxylate <=> (5aS)-5,5a-Dihydrophenazine-1,6-dicarboxylate. (1R,10aS)-1,4,10,10a-Tetrahydrophenazine-1,6-dicarboxylate + Oxygen <=> (5aS)-5,5a-Dihydrophenazine-1,6-dicarboxylate + Hydrogen peroxide (R11490, EC 1.10.3.16). Catalysed by dihydrophenazinedicarboxylate synthase: phzG2.
- 2,3-Dihydroxybenzoate <=> Enterochelin. 6 ATP + 3 2,3-Dihydroxybenzoate + 3 L-Serine <=> Enterochelin + 6 AMP + 6 Diphosphate (R07644, EC 6.3.2.14). Catalysed by L-serine---[L-seryl-carrier protein] ligase: Prubr_63940.
- Phylloquinol <=> Phylloquinone. Phylloquinone + NADH + H+ <=> Phylloquinol + NAD+ (R03816, EC 1.6.5.2). Catalysed by NAD(P)H dehydrogenase (quinone): Prubr_53740; NAD(P)H dehydrogenase (quinone): wrbA; NAD(P)H dehydrogenase (quinone): Prubr_09800, Prubr_52230, Prubr_71900.
- L-Valine <=> 3-Methyl-2-oxobutanoic acid. L-Valine + H2O + NAD+ <=> 3-Methyl-2-oxobutanoic acid + Ammonia + NADH + H+ (R01434, EC 1.4.1.23). Catalysed by valine dehydrogenase (NAD+): Prubr_23290.
- 2-Oxoglutarate <=> Succinyl-CoA. 2 Reduced ferredoxin + Succinyl-CoA + CO2 + 2 H+ <=> 2 Oxidized ferredoxin + 2-Oxoglutarate + CoA (R01197, EC 1.2.7.11, 1.2.7.3). Catalysed by 2-oxoglutarate/2-oxoacid ferredoxin oxidoreductase subunit alpha: Prubr_32060; 2-oxoglutarate/2-oxoacid ferredoxin oxidoreductase subunit beta: Prubr_32050.
- 2-Oxoglutarate <=> Succinyl-CoA. 2-Oxoglutarate + CoA + NAD+ <=> Succinyl-CoA + CO2 + NADH + H+ (R08549, EC 1.2.1.105). Catalysed by dihydrolipoyl dehydrogenase: pdhD_1; multifunctional 2-oxoglutarate metabolism enzyme: kgd (Prubr_35800).
- L-Glutamate <=> 2-Oxoglutarate. 2 L-Glutamate + NADP+ <=> L-Glutamine + 2-Oxoglutarate + NADPH + H+ (R00114, EC 1.4.1.13). Catalysed by glutamate synthase (NADPH) large chain: Prubr_03200; glutamate synthase (NADPH) small chain: Prubr_03190.
- L-Glutamate <=> L-Glutamyl 5-phosphate. ATP + L-Glutamate <=> ADP + L-Glutamyl 5-phosphate (R00239, EC 2.7.2.11). Catalysed by glutamate 5-kinase: proB (Prubr_16540).
- L-Glutamate <=> N-Acetyl-L-glutamate. Acetyl-CoA + L-Glutamate <=> CoA + N-Acetyl-L-glutamate (R00259, EC 2.3.1.1). Catalysed by amino-acid N-acetyltransferase: Prubr_14370; glutamate N-acetyltransferase / amino-acid N-acetyltransferase: argJ (Prubr_49510); N-acetylglutamate synthase: Prubr_34780.
- N-Acetyl-L-glutamate <=> N-Acetyl-L-glutamate 5-phosphate. ATP + N-Acetyl-L-glutamate <=> ADP + N-Acetyl-L-glutamate 5-phosphate (R02649, EC 2.7.2.8). Catalysed by acetylglutamate kinase: argB (Prubr_49520).
- Protoporphyrin <=> Magnesium protoporphyrin. ATP + Protoporphyrin + Magnesium cation + H2O <=> ADP + Orthophosphate + Magnesium protoporphyrin + 2 H+ (R03877, EC 6.6.1.1). Catalysed by magnesium chelatase subunit I: chlI (Prubr_12770).
- Heme <=> Heme O. Heme + H2O + trans,trans-Farnesyl diphosphate <=> Heme O + Diphosphate (R07411, EC 2.5.1.141). Catalysed by heme o synthase: ctaB (Prubr_02320).
- Heme O <=> Heme A. Heme O + H2O + 2 Acceptor <=> Heme A + 2 Reduced acceptor (R07412, EC 1.17.99.9). Catalysed by heme a synthase: Prubr_02290.
- Heme <=> Biliverdin. Heme + 6 Reduced ferredoxin + 3 Oxygen + 6 H+ <=> Biliverdin + Fe2+ + CO + 6 Oxidized ferredoxin + 3 H2O (R11579, EC 1.14.15.20). Catalysed by heme oxygenase (biliverdin-producing, ferredoxin): Prubr_12690, Prubr_72980.
- 3-Phospho-D-glycerate <=> 3-Phospho-D-glyceroyl phosphate. ATP + 3-Phospho-D-glycerate <=> ADP + 3-Phospho-D-glyceroyl phosphate (R01512, EC 2.7.2.3). Catalysed by phosphoglycerate kinase: pgk (Prubr_02420).
- 3-Phospho-D-glycerate <=> 3-Phosphonooxypyruvate. 3-Phospho-D-glycerate + NAD+ <=> 3-Phosphonooxypyruvate + NADH + H+ (R01513, EC 1.1.1.95). Catalysed by D-3-phosphoglycerate dehydrogenase / 2-oxoglutarate reductase: Prubr_06820, Prubr_39080.
- L-Serine <=> Pyruvate. L-Serine <=> Pyruvate + Ammonia (R00220, EC 4.3.1.17, 4.3.1.19). Catalysed by L-serine dehydratase: sdaA (Prubr_20120); threonine dehydratase: Prubr_14050, Prubr_51190.
- O-Phospho-L-serine <=> 3-Phosphonooxypyruvate. O-Phospho-L-serine + 2-Oxoglutarate <=> 3-Phosphonooxypyruvate + L-Glutamate (R04173, EC 2.6.1.52). Catalysed by phosphoserine aminotransferase: serC (Prubr_20240).
- L-Serine <=> L-Cysteine. L-Serine + Hydrogen sulfide <=> L-Cysteine + H2O (R00891, EC 4.2.1.22). Catalysed by cystathionine beta-synthase: Prubr_14140.
- L-Serine <=> L-Cystathionine. L-Serine + L-Homocysteine <=> L-Cystathionine + H2O (R01290, EC 4.2.1.22). Catalysed by cystathionine beta-synthase: Prubr_14140.
- L-Cystathionine <=> L-Cysteine. L-Cystathionine + H2O <=> L-Cysteine + Ammonia + 2-Oxobutanoate (R01001, EC 4.4.1.1). Catalysed by cystathionine gamma-lyase: cysA (Prubr_39510).
- L-Homocysteine <=> L-Methionine. 5-Methyltetrahydrofolate + L-Homocysteine <=> Tetrahydrofolate + L-Methionine (R00946, EC 2.1.1.13). Catalysed by 5-methyltetrahydrofolate--homocysteine methyltransferase: metH (Prubr_46620).
- 2-(2'-Methylthio)ethylmalic acid <=> 3-(2'-Methylthio)ethylmalic acid (R08620, EC 4.2.1.170). Catalysed by 3-isopropylmalate/(R)-2-methylmalate dehydratase large subunit: leuC.
- 2-Oxo-5-methylthiopentanoic acid <=> Homomethionine. 2-Oxo-5-methylthiopentanoic acid + L-Amino acid <=> Homomethionine + 2-Oxo acid (R08622, EC 2.6.1.-). Catalysed by branched-chain amino acid aminotransferase: ilvE1.
- L-Homocysteine <=> L-Methionine. 5-Methyltetrahydropteroyltri-L-glutamate + L-Homocysteine <=> Tetrahydropteroyltri-L-glutamate + L-Methionine (R04405, EC 2.1.1.14). Catalysed by 5-methyltetrahydropteroyltriglutamate--homocysteine methyltransferase: metE_2 (Prubr_71360).
- D-Glycerate <=> 2-Phospho-D-glycerate. D-Glycerate + ATP <=> 2-Phospho-D-glycerate + ADP (R08572, EC 2.7.1.165). Catalysed by glycerate 2-kinase: glxK (Prubr_04920).
- 2-Phospho-D-glycerate <=> Phosphoenolpyruvate. 2-Phospho-D-glycerate <=> Phosphoenolpyruvate + H2O (R00658, EC 4.2.1.11). Catalysed by enolase 1/2/3: eno1 (Prubr_14410).
- 2-Phospho-D-glycerate <=> 3-Phospho-D-glycerate (R01518, EC 5.4.2.11). Catalysed by 2,3-bisphosphoglycerate-dependent phosphoglycerate mutase: gpm_2 (Prubr_31610).
- Ammonia <=> L-Glutamine. L-Glutamine + H2O <=> L-Glutamate + Ammonia (R00256, EC 3.5.1.2, 6.3.5.5). Catalysed by carbamoyl-phosphate synthase large subunit: carB; carbamoyl-phosphate synthase small subunit: carA; phosphoribosylformylglycinamidine synthase subunit PurQ / glutaminase: purL_2 (Prubr_23380).
- 1-epi-Valienol 1-phosphate <=> NDP-1-epi-valienol. 1-epi-Valienol 1-phosphate + Nucleoside triphosphate <=> NDP-1-epi-valienol + Diphosphate (R11237, EC 2.7.7.91). Catalysed by valienol-1-phosphate guanylyltransferase: Prubr_33370.
- Acarbose <=> Acarbose 7IV-phosphate. ATP + Acarbose <=> ADP + Acarbose 7IV-phosphate (R11184, EC 2.7.1.187). Catalysed by acarbose 7IV-phosphotransferase: Prubr_33530.
- L-Proline <=> (S)-1-Pyrroline-5-carboxylate. L-Proline + NAD+ <=> (S)-1-Pyrroline-5-carboxylate + NADH + H+ (R01248, EC 1.5.1.2). Catalysed by pyrroline-5-carboxylate reductase: proC (Prubr_04420).
- L-Proline <=> (S)-1-Pyrroline-5-carboxylate. L-Proline + NADP+ <=> (S)-1-Pyrroline-5-carboxylate + NADPH + H+ (R01251, EC 1.5.1.2). Catalysed by pyrroline-5-carboxylate reductase: proC.
- L-Proline <=> (S)-1-Pyrroline-5-carboxylate. L-Proline + Quinone <=> (S)-1-Pyrroline-5-carboxylate + Hydroquinone (R01253, EC 1.5.5.2). Catalysed by proline dehydrogenase: putA_2 (Prubr_31740), putA_3 (Prubr_52710).
- ATP + Glycerol <=> ADP + sn-Glycerol 3-phosphate (R00847, EC 2.7.1.30). Catalysed by glycerol kinase: glpK (Prubr_35320).
- Links sn-Glycerol 3-phosphate and Glycerol. sn-Glycerol 3-phosphate + H2O <=> Glycerol + Orthophosphate (R00841, EC 3.1.3.21). Catalysed by glycerol-1-phosphatase: Prubr_49630.
- Links D-Glyceraldehyde and D-Glycerate. D-Glyceraldehyde + NAD+ + H2O <=> D-Glycerate + NADH + H+ (R01752, EC 1.2.1.3). Catalysed by aldehyde dehydrogenase (NAD+): Prubr_33800, Prubr_52160.
- CDP-diacylglycerol <=> Phosphatidylserine. CDP-diacylglycerol + L-Serine <=> CMP + Phosphatidylserine (R01800, EC 2.7.8.8). Catalysed by CDP-diacylglycerol---serine O-phosphatidyltransferase: pssA (Prubr_15040).
- Phosphatidylserine <=> Phosphatidylethanolamine. Phosphatidylserine <=> Phosphatidylethanolamine + CO2 (R02055, EC 4.1.1.65). Catalysed by phosphatidylserine decarboxylase: Prubr_15030.
- Phosphatidate <=> CDP-diacylglycerol. CTP + Phosphatidate <=> Diphosphate + CDP-diacylglycerol (R01799, EC 2.7.7.41). Catalysed by phosphatidate cytidylyltransferase: Prubr_40080.
- Phosphatidate <=> 1-Acyl-sn-glycerol 3-phosphate. Phosphatidate + CoA <=> 1-Acyl-sn-glycerol 3-phosphate + Acyl-CoA (R02241, EC 2.3.1.51). Catalysed by 1-acyl-sn-glycerol-3-phosphate acyltransferase: plsC_1 (Prubr_04480), Prubr_08560, Prubr_39490.
- 1,2-Diacyl-sn-glycerol <=> Phosphatidate. ATP + 1,2-Diacyl-sn-glycerol <=> ADP + Phosphatidate (R02240, EC 2.7.1.107). Catalysed by diacylglycerol kinase (ATP): Prubr_46840, Prubr_68170.
- Phosphatidylethanolamine <=> Phosphatidyl-N-methylethanolamine. S-Adenosyl-L-methionine + Phosphatidylethanolamine <=> S-Adenosyl-L-homocysteine + Phosphatidyl-N-methylethanolamine (R02056, EC 2.1.1.17). Catalysed by phosphatidylethanolamine/phosphatidyl-N-methylethanolamine N-methyltransferase: Prubr_46510.
- Phosphatidyl-N-methylethanolamine <=> Phosphatidyl-N-dimethylethanolamine. S-Adenosyl-L-methionine + Phosphatidyl-N-methylethanolamine <=> S-Adenosyl-L-homocysteine + Phosphatidyl-N-dimethylethanolamine (R03424, EC 2.1.1.71). Catalysed by phosphatidylethanolamine/phosphatidyl-N-methylethanolamine N-methyltransferase: Prubr_46510.
- Phosphatidyl-N-dimethylethanolamine <=> Phosphatidylcholine. S-Adenosyl-L-methionine + Phosphatidyl-N-dimethylethanolamine <=> S-Adenosyl-L-homocysteine + Phosphatidylcholine (R01320, EC 2.1.1.71). Catalysed by phosphatidylethanolamine/phosphatidyl-N-methylethanolamine N-methyltransferase: Prubr_46510.

This pathway is Biosynthesis of secondary metabolites - Polymorphospora rubra.
KEGG pathway pry01110
